Metabolic pathways - Pan troglodytes (chimpanzee) (part 2 of 14)
KEGG pathway ptr01100
Organism: Pan troglodytes (chimpanzee) (Eukaryotes > Animals > Mammals > Primates)
Projected from a reference pathway through KEGG orthologs, so not all of it need apply to this organism.

## Fatty acid elongation in mitochondria (module M00085, complete in this genome)
Step 11: (S)-3-Hydroxyoctanoyl-CoA <=> trans-Oct-2-enoyl-CoA. Reaction R04746 (ECHS1, EHHADH, HADHA), as in step 18 of module M00087.
Step 12: trans-Oct-2-enoyl-CoA <=> Octanoyl-CoA. Octanoyl-CoA + NADP+ <=> trans-Oct-2-enoyl-CoA + NADPH + H+ (R03776, EC 1.3.1.38). Catalysed by mitochondrial enoyl-[acyl-carrier protein] reductase / trans-2-enoyl-CoA reductase: MECR.
Step 13: Octanoyl-CoA + Acetyl-CoA <=> 3-Oxodecanoyl-CoA. Reaction R03778 (ACAA2, HADHB, ACAA1), as in step 16 of module M00087.
Step 14: 3-Oxodecanoyl-CoA <=> (S)-Hydroxydecanoyl-CoA. Reaction R04743 (HADH, EHHADH, HADHA), as in step 15 of module M00087.
Step 15: (S)-Hydroxydecanoyl-CoA <=> trans-Dec-2-enoyl-CoA. Reaction R04744 (ECHS1, EHHADH, HADHA), as in step 14 of module M00087.
Step 16: trans-Dec-2-enoyl-CoA <=> Decanoyl-CoA. Decanoyl-CoA + NADP+ <=> trans-Dec-2-enoyl-CoA + NADPH + H+ (R04753, EC 1.3.1.38). Catalysed by mitochondrial enoyl-[acyl-carrier protein] reductase / trans-2-enoyl-CoA reductase: MECR.
Step 17: Decanoyl-CoA + Acetyl-CoA <=> 3-Oxododecanoyl-CoA. Reaction R04742 (ACAA2, HADHB, ACAA1), as in step 12 of module M00087.
Step 18: 3-Oxododecanoyl-CoA <=> (S)-3-Hydroxydodecanoyl-CoA. Reaction R04741 (HADH, EHHADH, HADHA), as in step 11 of module M00087.
Step 19: (S)-3-Hydroxydodecanoyl-CoA <=> 2-trans-Dodecenoyl-CoA. Reaction R04170 (ECHS1, EHHADH, HADHA), as in step 10 of module M00087.
Step 20: 2-trans-Dodecenoyl-CoA <=> Lauroyl-CoA. Lauroyl-CoA + NADP+ <=> 2-trans-Dodecenoyl-CoA + NADPH + H+ (R03856, EC 1.3.1.38). Catalysed by mitochondrial enoyl-[acyl-carrier protein] reductase / trans-2-enoyl-CoA reductase: MECR.
Step 21: Lauroyl-CoA + Acetyl-CoA <=> 3-Oxotetradecanoyl-CoA. Reaction R03858 (ACAA2, HADHB, ACAA1), as in step 8 of module M00087.
Step 22: 3-Oxotetradecanoyl-CoA <=> (S)-3-Hydroxytetradecanoyl-CoA. Reaction R04739 (HADH, EHHADH, HADHA), as in step 7 of module M00087.
Step 23: (S)-3-Hydroxytetradecanoyl-CoA <=> trans-Tetradec-2-enoyl-CoA. Reaction R04740 (ECHS1, EHHADH, HADHA), as in step 6 of module M00087.
Step 24: trans-Tetradec-2-enoyl-CoA <=> Tetradecanoyl-CoA. Tetradecanoyl-CoA + NADP+ <=> trans-Tetradec-2-enoyl-CoA + NADPH + H+ (R03989, EC 1.3.1.38). Catalysed by mitochondrial enoyl-[acyl-carrier protein] reductase / trans-2-enoyl-CoA reductase: MECR.
Step 25: Tetradecanoyl-CoA + Acetyl-CoA <=> 3-Oxopalmitoyl-CoA. Reaction R03991 (ACAA2, HADHB, ACAA1), as in step 4 of module M00087.
Step 26: 3-Oxopalmitoyl-CoA <=> (S)-3-Hydroxyhexadecanoyl-CoA. Reaction R04737 (HADH, EHHADH, HADHA), as in step 3 of module M00087.
Step 27: (S)-3-Hydroxyhexadecanoyl-CoA <=> trans-Hexadec-2-enoyl-CoA. Reaction R04738 (ECHS1, EHHADH, HADHA), as in step 2 of module M00087.
Step 28: trans-Hexadec-2-enoyl-CoA <=> Palmitoyl-CoA. Palmitoyl-CoA + NADP+ <=> trans-Hexadec-2-enoyl-CoA + NADPH + H+ (R01278, EC 1.3.1.38). Catalysed by mitochondrial enoyl-[acyl-carrier protein] reductase / trans-2-enoyl-CoA reductase: MECR.

## Cholesterol biosynthesis, FPP => cholesterol (module M00101, complete in this genome)
Step 1: trans,trans-Farnesyl diphosphate <=> Presqualene diphosphate. 2 trans,trans-Farnesyl diphosphate <=> Diphosphate + Presqualene diphosphate (R00702, EC 2.5.1.21). Catalysed by farnesyl-diphosphate farnesyltransferase: FDFT1 (740684).
Step 2: Presqualene diphosphate <=> Squalene. Presqualene diphosphate + NADPH + H+ <=> Diphosphate + Squalene + NADP+ (R02872, EC 2.5.1.21). Catalysed by farnesyl-diphosphate farnesyltransferase: FDFT1.
Step 3: Squalene <=> (S)-2,3-Epoxysqualene. Squalene + Oxygen + [Reduced NADPH---hemoprotein reductase] <=> (S)-2,3-Epoxysqualene + [Oxidized NADPH---hemoprotein reductase] + H2O (R02874, EC 1.14.14.17). Catalysed by squalene monooxygenase: SQLE (464383).
Step 4: (S)-2,3-Epoxysqualene <=> Lanosterol (R03199, EC 5.4.99.7). Catalysed by lanosterol synthase: LSS (474058).
Step 5: Lanosterol <=> 4,4-Dimethyl-5alpha-cholesta-8,14,24-trien-3beta-ol. Lanosterol + 3 [Reduced NADPH---hemoprotein reductase] + 3 Oxygen <=> 4,4-Dimethyl-5alpha-cholesta-8,14,24-trien-3beta-ol + Formate + 3 [Oxidized NADPH---hemoprotein reductase] + 4 H2O (R05640, EC 1.14.14.154). Catalysed by sterol 14alpha-demethylase: CYP51A1 (463527).
Step 6: 4,4-Dimethyl-5alpha-cholesta-8,14,24-trien-3beta-ol <=> 14-Demethyllanosterol. 14-Demethyllanosterol + NADP+ <=> 4,4-Dimethyl-5alpha-cholesta-8,14,24-trien-3beta-ol + NADPH + H+ (R05639, EC 1.3.1.70). Catalysed by Delta14-sterol reductase: TM7SF2 (451314); Delta14-sterol reductase (lamin-B receptor): LBR (457776).
Step 7: 14-Demethyllanosterol <=> 4alpha-Methylzymosterol-4-carboxylate. 14-Demethyllanosterol + 6 Ferrocytochrome b5 + 3 Oxygen + 6 H+ <=> 4alpha-Methylzymosterol-4-carboxylate + 6 Ferricytochrome b5 + 4 H2O (R07509, EC 1.14.18.9). Catalysed by methylsterol monooxygenase: MSMO1 (738493).
Step 8: 4alpha-Methylzymosterol-4-carboxylate <=> 3-Keto-4-methylzymosterol. 4alpha-Methylzymosterol-4-carboxylate + NADP+ <=> 3-Keto-4-methylzymosterol + NADPH + H+ + CO2 (R07494, EC 1.1.1.170). Catalysed by sterol-4alpha-carboxylate 3-dehydrogenase (decarboxylating): NSDHL (465960).
Step 9: 3-Keto-4-methylzymosterol <=> 4alpha-Methylzymosterol. 3-Keto-4-methylzymosterol + NADPH + H+ <=> 4alpha-Methylzymosterol + NADP+ (R07495, EC 1.1.1.270). Catalysed by 17beta-estradiol 17-dehydrogenase / 3beta-hydroxysteroid 3-dehydrogenase: 466046, HSD17B7 (747814).
Step 10: 4alpha-Methylzymosterol <=> 4alpha-Carboxy-5alpha-cholesta-8,24-dien-3beta-ol. 4alpha-Methylzymosterol + 6 Ferrocytochrome b5 + 3 Oxygen + 6 H+ <=> 4alpha-Carboxy-5alpha-cholesta-8,24-dien-3beta-ol + 6 Ferricytochrome b5 + 4 H2O (R12403, EC 1.14.18.9). Catalysed by methylsterol monooxygenase: MSMO1.
Step 11: 4alpha-Carboxy-5alpha-cholesta-8,24-dien-3beta-ol <=> Zymosterone. 4alpha-Carboxy-5alpha-cholesta-8,24-dien-3beta-ol + NADP+ <=> Zymosterone + NADPH + H+ + CO2 (R12404, EC 1.1.1.170). Catalysed by sterol-4alpha-carboxylate 3-dehydrogenase (decarboxylating): NSDHL.
Step 12: Zymosterone <=> Zymosterol. Zymosterone + NADPH + H+ <=> Zymosterol + NADP+ (R12405, EC 1.1.1.270). Catalysed by 17beta-estradiol 17-dehydrogenase / 3beta-hydroxysteroid 3-dehydrogenase: 466046, HSD17B7.
Step 13: Zymosterol <=> 5alpha-Cholest-8-en-3beta-ol. Zymosterol + NADPH + H+ <=> 5alpha-Cholest-8-en-3beta-ol + NADP+ (R07498, EC 1.3.1.72). Catalysed by Delta24-sterol reductase: DHCR24 (456879).
Step 14: 5alpha-Cholest-8-en-3beta-ol <=> Lathosterol. Lathosterol <=> 5alpha-Cholest-8-en-3beta-ol (R03353, EC 5.3.3.5). Catalysed by cholestenol Delta-isomerase: EBP (107971057).
Step 15: Lathosterol <=> 7-Dehydrocholesterol. Lathosterol + 2 Ferrocytochrome b5 + Oxygen + 2 H+ <=> 7-Dehydrocholesterol + 2 Ferricytochrome b5 + 2 H2O (R07215, EC 1.14.19.20). Catalysed by Delta7-sterol 5-desaturase: SC5D (451624).
Step 16: 7-Dehydrocholesterol <=> Cholesterol. Cholesterol + NAD+ <=> 7-Dehydrocholesterol + NADH + H+ (R01451, EC 1.3.1.21). Catalysed by 7-dehydrocholesterol reductase: DHCR7 (451393). Alternatively: Cholesterol + NADP+ <=> 7-Dehydrocholesterol + NADPH + H+ (R01456, EC 1.3.1.21). Catalysed by 7-dehydrocholesterol reductase: DHCR7.

## N-glycan precursor biosynthesis (module M00055, complete in this genome)
Step 1: Dolichyl phosphate <=> N-Acetyl-D-glucosaminyldiphosphodolichol. UDP-N-acetyl-alpha-D-glucosamine + Dolichyl phosphate <=> UMP + N-Acetyl-D-glucosaminyldiphosphodolichol (R05969, EC 2.7.8.15). Catalysed by UDP-N-acetylglucosamine--dolichyl-phosphate N-acetylglucosaminephosphotransferase: DPAGT1 (451602).
Step 2: N-Acetyl-D-glucosaminyldiphosphodolichol <=> N,N'-Chitobiosyldiphosphodolichol. UDP-N-acetyl-D-glucosamine + N-Acetyl-D-glucosaminyldiphosphodolichol <=> UDP + N,N'-Chitobiosyldiphosphodolichol (R05970, EC 2.4.1.141). Catalysed by beta-1,4-N-acetylglucosaminyltransferase: ALG13 (107966173); beta-1,4-N-acetylglucosaminyltransferase: ALG14 (457040).
Step 3: N,N'-Chitobiosyldiphosphodolichol <=> (GlcNAc)2 (Man)1 (PP-Dol)1. GDP-D-mannose + N,N'-Chitobiosyldiphosphodolichol <=> GDP + G00003 (R05972, EC 2.4.1.142). Catalysed by beta-1,4-mannosyltransferase: ALG1 (453895).
Step 4: (GlcNAc)2 (Man)1 (PP-Dol)1 <=> (GlcNAc)2 (Man)2 (PP-Dol)1. GDP-D-mannose + G00003 <=> GDP + G00004 (R05973, EC 2.4.1.132). Catalysed by alpha-1,3/alpha-1,6-mannosyltransferase: ALG2 (472993).
Step 5: (GlcNAc)2 (Man)2 (PP-Dol)1 <=> (GlcNAc)2 (Man)3 (PP-Dol)1. GDP-D-mannose + G00004 <=> GDP + G00005 (R06238, EC 2.4.1.257). Catalysed by alpha-1,3/alpha-1,6-mannosyltransferase: ALG2.
Step 6: (GlcNAc)2 (Man)3 (PP-Dol)1 <=> (GlcNAc)2 (Man)4 (PP-Dol)1. G00005 + GDP-D-mannose <=> G10526 + GDP (R06127, EC 2.4.1.131). Catalysed by alpha-1,2-mannosyltransferase: ALG11 (452735).
Step 7: (GlcNAc)2 (Man)4 (PP-Dol)1 <=> (GlcNAc)2 (Man)5 (PP-Dol)1. G10526 + GDP-D-mannose <=> G00006 + GDP (R06128, EC 2.4.1.131). Catalysed by alpha-1,2-mannosyltransferase: ALG11.
Step 8: (GlcNAc)2 (Man)5 (PP-Dol)1 <=> (GlcNAc)2 (Man)6 (PP-Dol)1. Dolichyl phosphate D-mannose + G00006 <=> Dolichyl phosphate + G10595 (R06258, EC 2.4.1.258). Catalysed by alpha-1,3-mannosyltransferase: ALG3 (460886).
Step 9: (GlcNAc)2 (Man)6 (PP-Dol)1 <=> (GlcNAc)2 (Man)7 (PP-Dol)1. Dolichyl phosphate D-mannose + G10595 <=> Dolichyl phosphate + G10596 (R06259, EC 2.4.1.259). Catalysed by alpha-1,2-mannosyltransferase: ALG9 (100614079).
Step 10: (GlcNAc)2 (Man)7 (PP-Dol)1 <=> (GlcNAc)2 (Man)8 (PP-Dol)1. Dolichyl phosphate D-mannose + G10596 <=> Dolichyl phosphate + G10597 (R06260, EC 2.4.1.260). Catalysed by alpha-1,6-mannosyltransferase: ALG12 (470247).
Step 11: (GlcNAc)2 (Man)8 (PP-Dol)1 <=> (GlcNAc)2 (Man)9 (PP-Dol)1. Dolichyl phosphate D-mannose + G10597 <=> Dolichyl phosphate + G00007 (R06261, EC 2.4.1.261). Catalysed by alpha-1,2-mannosyltransferase: ALG9.
Step 12: From the substrate of step 1: Dolichyl phosphate <=> Dolichyl beta-D-glucosyl phosphate. UDP-glucose + Dolichyl phosphate <=> UDP + Dolichyl beta-D-glucosyl phosphate (R01005, EC 2.4.1.117). Catalysed by dolichyl-phosphate beta-glucosyltransferase: ALG5 (452541).
Step 13: Dolichyl beta-D-glucosyl phosphate + (GlcNAc)2 (Man)9 (PP-Dol)1 <=> (Glc)1 (GlcNAc)2 (Man)9 (PP-Dol)1. Dolichyl D-glucosyl phosphate + G00007 <=> Dolichyl phosphate + G10598 (R06262, EC 2.4.1.267). Catalysed by alpha-1,3-glucosyltransferase: ALG6 (456906).
Step 14: (Glc)1 (GlcNAc)2 (Man)9 (PP-Dol)1 <=> (Glc)2 (GlcNAc)2 (Man)9 (PP-Dol)1. Dolichyl D-glucosyl phosphate + G10598 <=> Dolichyl phosphate + G10599 (R06263, EC 2.4.1.265). Catalysed by alpha-1,3-glucosyltransferase: ALG8 (451446).
Step 15: (Glc)2 (GlcNAc)2 (Man)9 (PP-Dol)1 <=> (Glc)3 (GlcNAc)2 (Man)9 (PP-Dol)1. Dolichyl D-glucosyl phosphate + G10599 <=> Dolichyl phosphate + G00008 (R06264, EC 2.4.1.256). Catalysed by alpha-1,2-glucosyltransferase: ALG10B (451831), ALG10 (735940).

## Citrate cycle (TCA cycle, Krebs cycle) (module M00009, complete in this genome)
Step 1: Acetyl-CoA + Oxaloacetate <=> Citrate. Citrate + CoA <=> Acetyl-CoA + H2O + Oxaloacetate (R00351, EC 2.3.3.1). Catalysed by citrate synthase: 100615025, CS (746229).
Step 2: Citrate <=> Isocitrate. Citrate <=> cis-Aconitate + H2O (R01325, EC 4.2.1.3). Catalysed by aconitate hydratase: ACO2 (104003784), ACO1 (465034). Then: Isocitrate <=> cis-Aconitate + H2O (R01900, EC 4.2.1.3). Catalysed by aconitate hydratase: ACO2, ACO1. Alternatively: Citrate <=> Isocitrate (R01324, EC 4.2.1.3). Catalysed by aconitate hydratase: ACO2, ACO1.
Step 3: Isocitrate <=> 2-Oxoglutarate. Isocitrate + NADP+ <=> Oxalosuccinate + NADPH + H+ (R01899, EC 1.1.1.42). Catalysed by isocitrate dehydrogenase: IDH2 (453645), IDH1 (460113). Then: Oxalosuccinate <=> 2-Oxoglutarate + CO2 (R00268, EC 1.1.1.42). Catalysed by isocitrate dehydrogenase: IDH2, IDH1. Alternatively: Isocitrate + NADP+ <=> 2-Oxoglutarate + CO2 + NADPH + H+ (R00267, EC 1.1.1.42). Catalysed by isocitrate dehydrogenase: IDH2, IDH1. Alternatively: Isocitrate + NAD+ <=> 2-Oxoglutarate + CO2 + NADH + H+ (R00709, EC 1.1.1.41). Catalysed by isocitrate dehydrogenase (NAD+): IDH3A (453565), IDH3B (458048), IDH3G (741179).
Step 4: 2-Oxoglutarate + Enzyme N6-(lipoyl)lysine => [Dihydrolipoyllysine-residue succinyltransferase] S-succinyldihydrolipoyllysine. 2-Oxoglutarate + Thiamin diphosphate <=> 3-Carboxy-1-hydroxypropyl-ThPP + CO2 (R00621, EC 1.2.4.2). Catalysed by 2-oxoglutarate dehydrogenase E1 component: OGDHL (450453), OGDH (738474). Then: 3-Carboxy-1-hydroxypropyl-ThPP + Enzyme N6-(lipoyl)lysine <=> [Dihydrolipoyllysine-residue succinyltransferase] S-succinyldihydrolipoyllysine + Thiamin diphosphate (R03316, EC 1.2.4.2). Catalysed by 2-oxoglutarate dehydrogenase E1 component: OGDHL, OGDH. Alternatively: 2-Oxoglutarate + Enzyme N6-(lipoyl)lysine <=> [Dihydrolipoyllysine-residue succinyltransferase] S-succinyldihydrolipoyllysine + CO2 (R01700, EC 1.2.4.2). Catalysed by 2-oxoglutarate dehydrogenase E1 component: OGDHL, OGDH.
Step 5: [Dihydrolipoyllysine-residue succinyltransferase] S-succinyldihydrolipoyllysine => Succinyl-CoA + Enzyme N6-(dihydrolipoyl)lysine. Succinyl-CoA + Enzyme N6-(dihydrolipoyl)lysine <=> CoA + [Dihydrolipoyllysine-residue succinyltransferase] S-succinyldihydrolipoyllysine (R02570, EC 2.3.1.61). Catalysed by 2-oxoglutarate dehydrogenase E2 component (dihydrolipoamide succinyltransferase): DLST (453039).
Step 6: Enzyme N6-(dihydrolipoyl)lysine <=> Enzyme N6-(lipoyl)lysine. Enzyme N6-(dihydrolipoyl)lysine + NAD+ <=> Enzyme N6-(lipoyl)lysine + NADH + H+ (R07618, EC 1.8.1.4). Catalysed by dihydrolipoyl dehydrogenase: DLD (463861).
Step 7: Succinyl-CoA <=> Succinate. GTP + Succinate + CoA <=> GDP + Orthophosphate + Succinyl-CoA (R00432, EC 6.2.1.4). Catalysed by succinyl-CoA synthetase alpha subunit: SUCLG1 (470417); succinyl-CoA synthetase beta subunit: SUCLA2 (452711), SUCLG2 (460492), 737096. Alternatively: ITP + Succinate + CoA <=> IDP + Orthophosphate + Succinyl-CoA (R00727, EC 6.2.1.4). Catalysed by succinyl-CoA synthetase alpha subunit: SUCLG1; succinyl-CoA synthetase beta subunit: SUCLA2, SUCLG2, 737096.
Step 8: Succinate <=> Fumarate. Quinone + Succinate <=> Hydroquinone + Fumarate (R02164, EC 1.3.5.1). Catalysed by succinate dehydrogenase (ubiquinone) flavoprotein subunit: 107970891, SDHA (107974583); succinate dehydrogenase (ubiquinone) iron-sulfur subunit: SDHB (456526); succinate dehydrogenase (ubiquinone) cytochrome b560 subunit: SDHC (747462); succinate dehydrogenase (ubiquinone) membrane anchor subunit: 112207632, SDHD (451547).
Step 9: Fumarate <=> (S)-Malate. (S)-Malate <=> Fumarate + H2O (R01082, EC 4.2.1.2). Catalysed by fumarate hydratase, class II: FH (457851).
Step 10: (S)-Malate <=> Oxaloacetate. (S)-Malate + NAD+ <=> Oxaloacetate + NADH + H+ (R00342, EC 1.1.1.37). Catalysed by malate dehydrogenase: MDH1 (459271); malate dehydrogenase: MDH2 (463484).

## Pentose phosphate pathway (Pentose phosphate cycle) (module M00004, complete in this genome)
Step 1: beta-D-Glucose 6-phosphate <=> D-Glucono-1,5-lactone 6-phosphate. beta-D-Glucose 6-phosphate + NADP+ <=> D-Glucono-1,5-lactone 6-phosphate + NADPH + H+ (R02736, EC 1.1.1.363, 1.1.1.49). Catalysed by glucose-6-phosphate 1-dehydrogenase: G6PD (743041); hexose-6-phosphate dehydrogenase: H6PD (100610187). Alternatively: beta-D-Glucose 6-phosphate + NAD+ <=> D-Glucono-1,5-lactone 6-phosphate + NADH + H+ (R10907, EC 1.1.1.363). Catalysed by glucose-6-phosphate 1-dehydrogenase: G6PD.
Step 2: D-Glucono-1,5-lactone 6-phosphate <=> 6-Phospho-D-gluconate. D-Glucono-1,5-lactone 6-phosphate + H2O <=> 6-Phospho-D-gluconate (R02035, EC 3.1.1.31). Catalysed by 6-phosphogluconolactonase: PGLS (748844); hexose-6-phosphate dehydrogenase: H6PD.
Step 3: 6-Phospho-D-gluconate <=> D-Ribulose 5-phosphate. 6-Phospho-D-gluconate + NADP+ <=> D-Ribulose 5-phosphate + CO2 + NADPH + H+ (R01528, EC 1.1.1.44). Catalysed by 6-phosphogluconate dehydrogenase: PGD (100612990), 459464. Alternatively: 6-Phospho-D-gluconate + NAD+ <=> D-Ribulose 5-phosphate + CO2 + NADH + H+ (R10221, EC 1.1.1.343). Catalysed by 6-phosphogluconate dehydrogenase: PGD, 459464.
Step 4: D-Ribulose 5-phosphate <=> D-Xylulose 5-phosphate (R01529, EC 5.1.3.1). Catalysed by ribulose-phosphate 3-epimerase: RPEL1 (450708), RPE (459912).
Step 5: From the product of step 3: D-Ribulose 5-phosphate <=> D-Ribose 5-phosphate. D-Ribose 5-phosphate <=> D-Ribulose 5-phosphate (R01056, EC 5.3.1.6). Catalysed by ribose 5-phosphate isomerase A: RPIA (470428).
Step 6: D-Ribose 5-phosphate + D-Xylulose 5-phosphate <=> Sedoheptulose 7-phosphate + D-Glyceraldehyde 3-phosphate. Sedoheptulose 7-phosphate + D-Glyceraldehyde 3-phosphate <=> D-Ribose 5-phosphate + D-Xylulose 5-phosphate (R01641, EC 2.2.1.1). Catalysed by transketolase: TKT (460443), TKTL2 (461583), TKTL1 (465937).
Step 7: Sedoheptulose 7-phosphate + D-Glyceraldehyde 3-phosphate <=> D-Erythrose 4-phosphate + D-Fructose 6-phosphate (R08575, EC 2.2.1.2). Catalysed by transaldolase: TALDO1 (450933).
Step 8: D-Erythrose 4-phosphate + D-Xylulose 5-phosphate <=> D-Fructose 6-phosphate + D-Glyceraldehyde 3-phosphate. D-Fructose 6-phosphate + D-Glyceraldehyde 3-phosphate <=> D-Erythrose 4-phosphate + D-Xylulose 5-phosphate (R01067, EC 2.2.1.1). Catalysed by transketolase: TKT, TKTL2, TKTL1.
Step 9: D-Fructose 6-phosphate <=> alpha-D-Glucose 6-phosphate. alpha-D-Glucose 6-phosphate <=> D-Fructose 6-phosphate (R13199, EC 5.3.1.9). Catalysed by glucose-6-phosphate isomerase: GPI (100612813).
Step 10: alpha-D-Glucose 6-phosphate <=> beta-D-Glucose 6-phosphate (R02739, EC 5.3.1.9). Catalysed by glucose-6-phosphate isomerase: GPI.

## Glycolysis (Embden-Meyerhof pathway), glucose => pyruvate (module M00001, complete in this genome)
Step 1: alpha-D-Glucose <=> alpha-D-Glucose 6-phosphate. ATP + alpha-D-Glucose <=> ADP + alpha-D-Glucose 6-phosphate (R01786, EC 2.7.1.1, 2.7.1.2). Catalysed by hexokinase: 100614100, HKDC1 (450504), HK1 (450505), HK3 (462298), HK2 (741291); glucokinase: GCK (737923). Alternatively: alpha-D-Glucose + ADP <=> alpha-D-Glucose 6-phosphate + AMP (R09085, EC 2.7.1.147). Catalysed by ADP-dependent glucokinase: ADPGK (748791).
Step 2: alpha-D-Glucose 6-phosphate <=> D-Fructose 6-phosphate. Reaction R13199 (GPI), as in step 9 of module M00004.
Step 3: D-Fructose 6-phosphate <=> D-Fructose 1,6-bisphosphate. ATP + D-Fructose 6-phosphate <=> ADP + D-Fructose 1,6-bisphosphate (R00756, EC 2.7.1.11). Catalysed by 6-phosphofructokinase 1: PFKP (450266), PFKM (451863), PFKL (458602).
Step 4: D-Fructose 1,6-bisphosphate <=> Glycerone phosphate + D-Glyceraldehyde 3-phosphate (R01068, EC 4.1.2.13). Catalysed by fructose-bisphosphate aldolase, class I: ALDOA (454362), ALDOB (464623), ALDOC (493951).
Step 5: Glycerone phosphate <=> D-Glyceraldehyde 3-phosphate. D-Glyceraldehyde 3-phosphate <=> Glycerone phosphate (R01015, EC 5.3.1.1). Catalysed by triosephosphate isomerase (TIM): 104006119, TPI1 (451799).
Step 6: D-Glyceraldehyde 3-phosphate <=> 3-Phospho-D-glyceroyl phosphate. D-Glyceraldehyde 3-phosphate + Orthophosphate + NAD+ <=> 3-Phospho-D-glyceroyl phosphate + NADH + H+ (R01061, EC 1.2.1.12). Catalysed by glyceraldehyde 3-phosphate dehydrogenase (phosphorylating): 129136810, GAPDH (451783), 739038; glyceraldehyde-3-phosphate dehydrogenase (phosphorylating), spermatogenic: GAPDHS (455951).
Step 7: 3-Phospho-D-glyceroyl phosphate <=> 3-Phospho-D-glycerate. ATP + 3-Phospho-D-glycerate <=> ADP + 3-Phospho-D-glyceroyl phosphate (R01512, EC 2.7.2.3). Catalysed by phosphoglycerate kinase: 455744, PGK2 (462757), PGK1 (473678).
Step 8: 3-Phospho-D-glycerate <=> 2-Phospho-D-glycerate. 2-Phospho-D-glycerate <=> 3-Phospho-D-glycerate (R01518, EC 5.4.2.11). Catalysed by 2,3-bisphosphoglycerate-dependent phosphoglycerate mutase: PGAM1 (450650), PGAM4 (494122), PGAM2 (737767), 742105; bisphosphoglycerate/phosphoglycerate mutase: BPGM (463746).
Step 9: 2-Phospho-D-glycerate <=> Phosphoenolpyruvate. 2-Phospho-D-glycerate <=> Phosphoenolpyruvate + H2O (R00658, EC 4.2.1.11). Catalysed by enolase 1/2/3: ENO3 (454457), 457842, ENO1 (457913), ENO4 (742215), ENO2 (749504).
Step 10: Phosphoenolpyruvate <=> Pyruvate. ATP + Pyruvate <=> ADP + Phosphoenolpyruvate (R00200, EC 2.7.1.40). Catalysed by pyruvate kinase: 104002294, PKM (748700); pyruvate kinase isozymes R/L: PKLR (469513).

## O-glycan biosynthesis, mannose type (core M3) (module M00872, complete in this genome)
Step 1: Dolichyl phosphate D-mannose + [Protein]-L-serine <=> (Man)1 (Ser/Thr)1. Dolichyl phosphate D-mannose + [Protein]-L-serine <=> Dolichyl phosphate + G13027 (R07620, EC 2.4.1.109). Catalysed by dolichyl-phosphate-mannose-protein mannosyltransferase: POMT2 (453067), POMT1 (473076).
Step 2: (Man)1 (Ser/Thr)1 <=> (GlcNAc)1 (Man)1 (Ser/Thr)1. UDP-N-acetyl-D-glucosamine + G13027 <=> UDP + G13087 (R11407, EC 2.4.1.312). Catalysed by protein O-mannose beta-1,4-N-acetylglucosaminyltransferase: POMGNT2 (503649).
Step 3: (GlcNAc)1 (Man)1 (Ser/Thr)1 <=> O-mannose core M3. G13087 + UDP-N-acetyl-D-galactosamine <=> O-mannose core M3 + UDP (R12292, EC 2.4.1.313). Catalysed by beta-1,3-N-acetylgalactosaminyltransferase 2: B3GALNT2 (469715).
Step 4: O-mannose core M3 <=> Phospho-core M3. O-mannose core M3 + ATP <=> Phospho-core M3 + ADP (R12293, EC 2.7.1.183). Catalysed by glycoprotein-mannosyl O6-kinase: POMK (464154).
Step 5: New starting compound: CTP + D-Ribitol 5-phosphate <=> CDP-ribitol. CTP + D-Ribitol 5-phosphate <=> Diphosphate + CDP-ribitol (R02921, EC 2.7.7.40). Catalysed by D-ribitol-5-phosphate cytidylyltransferase: CRPPA (744905).
Step 6: CDP-ribitol + Phospho-core M3 <=> (GalNAc)1 (GlcNAc)1 (Man)1 (Rib-ol)1 (P)2 (Ser/Thr)1. Phospho-core M3 + CDP-ribitol <=> G13093 + CMP (R12294, EC 2.7.8.-). Catalysed by fukutin: FKTN (464634).
Step 7: (GalNAc)1 (GlcNAc)1 (Man)1 (Rib-ol)1 (P)2 (Ser/Thr)1 <=> (GalNAc)1 (GlcNAc)1 (Man)1 (Rib-ol)2 (P)3 (Ser/Thr)1. G13093 + CDP-ribitol <=> G13094 + CMP (R12295, EC 2.7.8.-). Catalysed by fukutin-related protein: FKRP (746394).
Step 8: (GalNAc)1 (GlcNAc)1 (Man)1 (Rib-ol)2 (P)3 (Ser/Thr)1 <=> (GalNAc)1 (GlcNAc)1 (Man)1 (Rib-ol)2 (Xyl)1 (P)3 (Ser/Thr)1. UDP-D-xylose + G13094 <=> UDP + G13095 (R12244, EC 2.4.2.61). Catalysed by alpha-dystroglycan beta1,4-xylosyltransferase: RXYLT1 (452041).
Step 9: (GalNAc)1 (GlcNAc)1 (Man)1 (Rib-ol)2 (Xyl)1 (P)3 (Ser/Thr)1 <=> (GalNAc)1 (GlcA)1 (GlcNAc)1 (Man)1 (Rib-ol)2 (Xyl)1 (P)3 (Ser/Thr)1. G13095 + UDP-D-glucuronate <=> G13096 + UDP (R12296, EC 2.4.1.-). Catalysed by beta-1,4-glucuronyltransferase 1: B4GAT1 (451344).
Step 10: (GalNAc)1 (GlcA)1 (GlcNAc)1 (Man)1 (Rib-ol)2 (Xyl)1 (P)3 (Ser/Thr)1 <=> (GalNAc)1 (GlcA)1 (GlcNAc)1 (Man)1 (Rib-ol)2 (Xyl)2 (P)3 (Ser/Thr)1. G13096 + UDP-D-xylose <=> G13097 + UDP (R12297, EC 2.4.2.-). Catalysed by glycosyltransferase-like protein LARGE: LARGE2 (451151), LARGE1 (470192).
Step 11: (GalNAc)1 (GlcA)1 (GlcNAc)1 (Man)1 (Rib-ol)2 (Xyl)2 (P)3 (Ser/Thr)1 <=> (GalNAc)1 (GlcA)2 (GlcNAc)1 (Man)1 (Rib-ol)2 (Xyl)2 (P)3 (Ser/Thr)1. G13097 + UDP-D-glucuronate <=> G13098 + UDP (R12298, EC 2.4.1.-). Catalysed by glycosyltransferase-like protein LARGE: LARGE2, LARGE1.

## De novo purine biosynthesis, PRPP + glutamine => IMP (module M00048, complete in this genome)
Step 1: 5-Phospho-alpha-D-ribose 1-diphosphate + L-Glutamine <=> 5-Phosphoribosylamine. 5-Phosphoribosylamine + Diphosphate + L-Glutamate <=> L-Glutamine + 5-Phospho-alpha-D-ribose 1-diphosphate + H2O (R01072, EC 2.4.2.14). Catalysed by amidophosphoribosyltransferase: PPAT (461309).
Step 2: 5-Phosphoribosylamine <=> 5'-Phosphoribosylglycinamide. ATP + 5-Phosphoribosylamine + Glycine <=> ADP + Orthophosphate + 5'-Phosphoribosylglycinamide (R04144, EC 6.3.4.13). Catalysed by phosphoribosylamine--glycine ligase / phosphoribosylglycinamide formyltransferase / phosphoribosylformylglycinamidine cyclo-ligase: GART (107970128).
Step 3: 5'-Phosphoribosylglycinamide <=> 5'-Phosphoribosyl-N-formylglycinamide. 10-Formyltetrahydrofolate + 5'-Phosphoribosylglycinamide <=> Tetrahydrofolate + 5'-Phosphoribosyl-N-formylglycinamide (R04325, EC 2.1.2.2). Catalysed by phosphoribosylamine--glycine ligase / phosphoribosylglycinamide formyltransferase / phosphoribosylformylglycinamidine cyclo-ligase: GART.
Step 4: 5'-Phosphoribosyl-N-formylglycinamide <=> 2-(Formamido)-N1-(5'-phosphoribosyl)acetamidine. ATP + 5'-Phosphoribosyl-N-formylglycinamide + L-Glutamine + H2O <=> ADP + Orthophosphate + 2-(Formamido)-N1-(5'-phosphoribosyl)acetamidine + L-Glutamate (R04463, EC 6.3.5.3). Catalysed by phosphoribosylformylglycinamidine synthase: PFAS (455093).
Step 5: 2-(Formamido)-N1-(5'-phosphoribosyl)acetamidine <=> Aminoimidazole ribotide. ATP + 2-(Formamido)-N1-(5'-phosphoribosyl)acetamidine <=> ADP + Orthophosphate + Aminoimidazole ribotide (R04208, EC 6.3.3.1). Catalysed by phosphoribosylamine--glycine ligase / phosphoribosylglycinamide formyltransferase / phosphoribosylformylglycinamidine cyclo-ligase: GART.
Step 6: Aminoimidazole ribotide <=> 5-Carboxyamino-1-(5-phospho-D-ribosyl)imidazole. Reaction R07404. No gene is listed for this step.
Step 7: 5-Carboxyamino-1-(5-phospho-D-ribosyl)imidazole <=> 1-(5-Phospho-D-ribosyl)-5-amino-4-imidazolecarboxylate. Reaction R07405. No gene is listed for this step.
* Alternative to steps 6-7: Aminoimidazole ribotide <=> 1-(5-Phospho-D-ribosyl)-5-amino-4-imidazolecarboxylate. 1-(5-Phospho-D-ribosyl)-5-amino-4-imidazolecarboxylate <=> Aminoimidazole ribotide + CO2 (R04209, EC 4.1.1.21). Catalysed by phosphoribosylaminoimidazole carboxylase / phosphoribosylaminoimidazole-succinocarboxamide synthase: PAICS (471236).
Step 8: 1-(5-Phospho-D-ribosyl)-5-amino-4-imidazolecarboxylate <=> 1-(5'-Phosphoribosyl)-5-amino-4-(N-succinocarboxamide)-imidazole. ATP + 1-(5-Phospho-D-ribosyl)-5-amino-4-imidazolecarboxylate + L-Aspartate <=> ADP + Orthophosphate + 1-(5'-Phosphoribosyl)-5-amino-4-(N-succinocarboxamide)-imidazole (R04591, EC 6.3.2.6). Catalysed by phosphoribosylaminoimidazole carboxylase / phosphoribosylaminoimidazole-succinocarboxamide synthase: PAICS.
Step 9: 1-(5'-Phosphoribosyl)-5-amino-4-(N-succinocarboxamide)-imidazole <=> 1-(5'-Phosphoribosyl)-5-amino-4-imidazolecarboxamide. 1-(5'-Phosphoribosyl)-5-amino-4-(N-succinocarboxamide)-imidazole <=> Fumarate + 1-(5'-Phosphoribosyl)-5-amino-4-imidazolecarboxamide (R04559, EC 4.3.2.2). Catalysed by adenylosuccinate lyase: ADSL (100608083).
Step 10: 1-(5'-Phosphoribosyl)-5-amino-4-imidazolecarboxamide <=> 1-(5'-Phosphoribosyl)-5-formamido-4-imidazolecarboxamide. 10-Formyltetrahydrofolate + 1-(5'-Phosphoribosyl)-5-amino-4-imidazolecarboxamide <=> Tetrahydrofolate + 1-(5'-Phosphoribosyl)-5-formamido-4-imidazolecarboxamide (R04560, EC 2.1.2.3). Catalysed by phosphoribosylaminoimidazolecarboxamide formyltransferase / IMP cyclohydrolase: ATIC (459925).
Step 11: 1-(5'-Phosphoribosyl)-5-formamido-4-imidazolecarboxamide <=> IMP. IMP + H2O <=> 1-(5'-Phosphoribosyl)-5-formamido-4-imidazolecarboxamide (R01127, EC 3.5.4.10). Catalysed by phosphoribosylaminoimidazolecarboxamide formyltransferase / IMP cyclohydrolase: ATIC.

## Lysine degradation, lysine => saccharopine => acetoacetyl-CoA (module M00032, complete in this genome)
Step 1: L-Lysine <=> N6-(L-1,3-Dicarboxypropyl)-L-lysine. N6-(L-1,3-Dicarboxypropyl)-L-lysine + NADP+ + H2O <=> L-Lysine + 2-Oxoglutarate + NADPH + H+ (R00716, EC 1.5.1.8). Catalysed by alpha-aminoadipic semialdehyde synthase: AASS (472493).
Step 2: N6-(L-1,3-Dicarboxypropyl)-L-lysine <=> L-2-Aminoadipate 6-semialdehyde. N6-(L-1,3-Dicarboxypropyl)-L-lysine + NAD+ + H2O <=> L-Glutamate + L-2-Aminoadipate 6-semialdehyde + NADH + H+ (R02313, EC 1.5.1.9). Catalysed by alpha-aminoadipic semialdehyde synthase: AASS.
Step 3: L-2-Aminoadipate 6-semialdehyde <=> L-2-Aminoadipate. L-2-Aminoadipate 6-semialdehyde + NAD+ + H2O <=> L-2-Aminoadipate + NADH + H+ (R03102, EC 1.2.1.31). Catalysed by aldehyde dehydrogenase family 7 member A1: ALDH7A1 (462033). Alternatively: L-2-Aminoadipate 6-semialdehyde + NADP+ + H2O <=> L-2-Aminoadipate + NADPH + H+ (R03103, EC 1.2.1.31). Catalysed by aldehyde dehydrogenase family 7 member A1: ALDH7A1.
Step 4: L-2-Aminoadipate <=> 2-Oxoadipate. L-2-Aminoadipate + 2-Oxoglutarate <=> 2-Oxoadipate + L-Glutamate (R01939, EC 2.6.1.39). Catalysed by kynurenine/2-aminoadipate aminotransferase: AADAT (461601).
Step 5: 2-Oxoadipate + Enzyme N6-(lipoyl)lysine => [Dihydrolipoyllysine-residue succinyltransferase] S-glutaryldihydrolipoyllysine. 2-Oxoadipate + Enzyme N6-(lipoyl)lysine <=> [Dihydrolipoyllysine-residue succinyltransferase] S-glutaryldihydrolipoyllysine + CO2 (R01940, EC 1.2.4.-). Catalysed by 2-oxoadipate dehydrogenase E1 component: DHTKD1 (736115). Alternatively: 2-Oxoadipate + Thiamin diphosphate <=> 4-Carboxy-1-hydroxybutyryl-ThPP + CO2 (R13166, EC 1.2.4.-). Catalysed by 2-oxoadipate dehydrogenase E1 component: DHTKD1. Then: 4-Carboxy-1-hydroxybutyryl-ThPP + Enzyme N6-(lipoyl)lysine <=> [Dihydrolipoyllysine-residue succinyltransferase] S-glutaryldihydrolipoyllysine + Thiamin diphosphate (R13167, EC 1.2.4.-). Catalysed by 2-oxoadipate dehydrogenase E1 component: DHTKD1.
Step 6: [Dihydrolipoyllysine-residue succinyltransferase] S-glutaryldihydrolipoyllysine => Glutaryl-CoA. Glutaryl-CoA + Enzyme N6-(dihydrolipoyl)lysine <=> CoA + [Dihydrolipoyllysine-residue succinyltransferase] S-glutaryldihydrolipoyllysine (R02571, EC 2.3.1.61). Catalysed by 2-oxoglutarate dehydrogenase E2 component (dihydrolipoamide succinyltransferase): DLST.
* Alternative to steps 5-6: 2-Oxoadipate <=> Glutaryl-CoA. 2-Oxoadipate + CoA + NAD+ <=> Glutaryl-CoA + CO2 + NADH + H+ (R01933, EC 1.2.1.-). Catalysed by dihydrolipoyl dehydrogenase: DLD; 2-oxoglutarate dehydrogenase E2 component (dihydrolipoamide succinyltransferase): DLST; 2-oxoadipate dehydrogenase E1 component: DHTKD1.
Step 7: New starting compound: Enzyme N6-(dihydrolipoyl)lysine <=> Enzyme N6-(lipoyl)lysine. Reaction R07618 (DLD), as in step 6 of module M00009.
Step 8: From the product of step 6: Glutaryl-CoA <=> Crotonoyl-CoA. Glutaryl-CoA + Electron-transferring flavoprotein <=> Crotonoyl-CoA + Reduced electron-transferring flavoprotein + CO2 (R02488, EC 1.3.8.6). Catalysed by glutaryl-CoA dehydrogenase: GCDH (455754).
Step 9: Crotonoyl-CoA <=> (S)-3-Hydroxybutanoyl-CoA. Reaction R03026 (ECHS1, EHHADH, HADHA), as in step 26 of module M00087.
Step 10: (S)-3-Hydroxybutanoyl-CoA <=> Acetoacetyl-CoA. Reaction R01975 (HADH, EHHADH), as in step 27 of module M00087.
